Organism: Escherichia coli O157:H7
Category: Metabolite Pathway / Metabolic
Propagated by homology from SMP0641489

Description
Phospholipids are membrane components in E. coli. The major phospholipids of E. coli are phosphatidylethanolamine, phosphatidylglycerol, and cardiolipin. All phospholipids contain sn-glycerol-3-phosphate esterified with fatty acids at the sn-1 and sn-2 positions. The reaction starts from a glycerone phosphate (dihydroxyacetone phosphate) produced in glycolysis. The glycerone phosphate is transformed into an sn-glycerol 3-phosphate (glycerol 3 phosphate) by NADPH-driven glycerol-3-phosphate dehydrogenase. sn-Glycerol 3-phosphate is transformed to a 1-acyl-sn-glycerol 3-phosphate (lysophosphatidic acid). This can be achieved by an sn-glycerol-3-phosphate acyltransferase that interacts either with a long-chain acyl-CoA or with an acyl-[acp]. The 1-acyl-sn-glycerol 3-phosphate is transformed into a 1,2-diacyl-sn-glycerol 3-phosphate (phosphatidic acid) through a 1-acylglycerol-3-phosphate O-acyltransferase. This compound is then converted into a CPD-diacylglycerol through a CTP phosphatidate cytididyltransferase. CPD-diacylglycerol can be transformed either into an L-1-phosphatidylserine or an L-1-phosphatidylglycerol-phosphate through a phosphatidylserine synthase or a phosphatidylglycerophosphate synthase, respectively. The L-1-phosphatidylserine transforms into L-1-phosphatidylethanolamine through a phosphatidylserine decarboxylase. On the other hand, L-1-phosphatidylglycerol-phosphate gets transformed into an L-1-phosphatidyl-glycerol through a phosphatidylglycerophosphatase. These 2 products combine to produce a cardiolipin and an ethanolamine. The L-1 phosphatidyl-glycerol can also interact with cardiolipin synthase resulting in a glycerol and a cardiolipin.

References
PMID 8041620, PMID 9278503, PMID 16738553, PMID 10074094, PMID 6251087, PMID 6997313, PMID 1557036, PMID 2995358, PMID 2002065, PMID 9205837, PMID 3042771, PMID 7610040, PMID 2846511, PMID 8940025, PMID 9097039, PMID 2846510, PMID 8905232

Pathway: Cardiolipin Biosynthesis CL(16:1(9Z)/17:0cycw7/17:0cycw7/14:0) (SMP0676303)